ecModel_batch (SysBioChalmers/EnzymeConstrained_humanModels): Valine, leucine, and isoleucine metabolism
Organism: Homo sapiens
85 reactions and 36 genes.

reaction | equation | compartment | EC | gene rule | PMID
(No1) | AKG [cytosol] + valine [cytosol] + 2.2474e-07 prot_P54687 [extracellular] => 3-methyl-2-oxobutyrate [cytosol] + glutamate [cytosol] | several | - | BCAT1 | -
Formation of 2-Hydroxy-Isovalerate (arm) | 3-methyl-2-oxobutyrate + H+ + NADH => pmet_2HIVc | cytosol | - | (LDHB and LDHA) or LDHB or LDHA or UEVLD | -
Formation of 2-Hydroxy-Isovalerate (No1) | 1.0415e-06 prot_P07195 [extracellular] + 1.0415e-06 prot_P00338 [extracellular] + pmet_2HIVc [cytosol] => NAD+ [cytosol] + 2-Hydroxy-Isovalerate [cytosol] | several | - | LDHB and LDHA | -
Formation of 2-Hydroxy-Isovalerate (reversible) (arm) | NAD+ + 2-Hydroxy-Isovalerate => pmet_2HIVc_REV | cytosol | - | (LDHB and LDHA) or LDHB or LDHA or UEVLD | -
Formation of 2-Hydroxy-Isovalerate (reversible) (No1) | 4.6296e-06 prot_P07195 [extracellular] + 4.6296e-06 prot_P00338 [extracellular] + pmet_2HIVc_REV [cytosol] => 3-methyl-2-oxobutyrate [cytosol] + H+ [cytosol] + NADH [cytosol] | several | - | LDHB and LDHA | -
Formation of 2-Hydroxy-Isovalerate (reversible) (No2) | 4.6296e-06 prot_P07195 [extracellular] + pmet_2HIVc_REV [cytosol] => 3-methyl-2-oxobutyrate [cytosol] + H+ [cytosol] + NADH [cytosol] | several | - | LDHB | -
Formation of 2-Hydroxy-Isovalerate (reversible) (No3) | 4.6296e-06 prot_P00338 [extracellular] + pmet_2HIVc_REV [cytosol] => 3-methyl-2-oxobutyrate [cytosol] + H+ [cytosol] + NADH [cytosol] | several | - | LDHA | -
Formation of 2-Hydroxy-Isovalerate (reversible) (No4) | 4.6296e-06 prot_Q8IX04 [extracellular] + pmet_2HIVc_REV [cytosol] => 3-methyl-2-oxobutyrate [cytosol] + H+ [cytosol] + NADH [cytosol] | several | - | UEVLD | -
Formation of 2-Hydroxy-Isovalerate (No2) | 1.0415e-06 prot_P07195 [extracellular] + pmet_2HIVc [cytosol] => NAD+ [cytosol] + 2-Hydroxy-Isovalerate [cytosol] | several | - | LDHB | -
Formation of 2-Hydroxy-Isovalerate (No3) | 1.0415e-06 prot_P00338 [extracellular] + pmet_2HIVc [cytosol] => NAD+ [cytosol] + 2-Hydroxy-Isovalerate [cytosol] | several | - | LDHA | -
Formation of 2-Hydroxy-Isovalerate (No4) | 1.0415e-06 prot_Q8IX04 [extracellular] + pmet_2HIVc [cytosol] => NAD+ [cytosol] + 2-Hydroxy-Isovalerate [cytosol] | several | - | UEVLD | -
(No1) | AKG [mitochondria] + valine [mitochondria] + 2.2474e-07 prot_O15382 [extracellular] => 3-methyl-2-oxobutyrate [mitochondria] + glutamate [mitochondria] | several | - | BCAT2 | -
(No1) | 3-methyl-2-oxobutyrate [mitochondria] + CoA [mitochondria] + NAD+ [mitochondria] + 2.9551e-05 prot_P12694 [extracellular] + 2.9551e-05 prot_P21953 [extracellular] + 2.9551e-05 prot_Q6ZNR0 [extracellular] => CO2 [mitochondria] + isobutyryl-CoA [mitochondria] + NADH [mitochondria] | several | - | BCKDHB and TMEM91 and BCKDHA | -
(arm) | isobutyryl-CoA + ubiquinone => pmet_HMR_3751 | mitochondria | - | ACADS or ACADSB | -
(No1) | 6.825e-06 prot_P16219 [extracellular] + pmet_HMR_3751 [mitochondria] => methacrylyl-CoA [mitochondria] + ubiquinol [mitochondria] | several | - | ACADS | -
(No1) | H2O [mitochondria] + methacrylyl-CoA [mitochondria] + 4.9017e-08 prot_P30084 [extracellular] + 4.9017e-08 prot_P40939 [extracellular] + 4.9017e-08 prot_Q08426 [extracellular] => 3-hydroxyisobutyryl-CoA [mitochondria] | several | - | HADHA and EHHADH and ECHS1 | -
(No1) | 3-hydroxyisobutyryl-CoA [mitochondria] + H2O [mitochondria] + 3.1211e-06 prot_Q6NVY1 [extracellular] => 3-hydroxyisobutyrate [mitochondria] + CoA [mitochondria] + H+ [mitochondria] | several | - | HIBCH | -
(arm) | 3-hydroxyisobutyrate + NAD+ => pmet_HMR_3757 | mitochondria | - | HSD17B10 or HIBADH or HADH | -
(No1) | 1.5288e-07 prot_Q99714 [extracellular] + pmet_HMR_3757 [mitochondria] => 2-methyl-3-oxopropanoate [mitochondria] + H+ [mitochondria] + NADH [mitochondria] | several | - | HSD17B10 | -
(No1) | 2-methyl-3-oxopropanoate [mitochondria] + CoA [mitochondria] + NAD+ [mitochondria] + 2.2046e-05 prot_Q02252 [extracellular] => (R)-methylmalonyl-CoA [mitochondria] + H+ [mitochondria] + NADH [mitochondria] | several | - | ALDH6A1 | -
(No1) | (R)-methylmalonyl-CoA [mitochondria] + 7.0323e-05 prot_P22033 [extracellular] => succinyl-CoA [mitochondria] | several | - | MMUT | -
(No1) | 2-methyl-3-oxopropanoate [mitochondria] + CoA [mitochondria] + NAD+ [mitochondria] + 2.2046e-05 prot_Q02252 [extracellular] => CO2 [mitochondria] + NADH [mitochondria] + propanoyl-CoA [mitochondria] | several | - | ALDH6A1 | -
(No1) | ATP [mitochondria] + HCO3- [mitochondria] + propanoyl-CoA [mitochondria] + 0.00013889 prot_P05165 [extracellular] + 0.00013889 prot_P05166 [extracellular] => ADP [mitochondria] + H+ [mitochondria] + methylmalonyl-CoA [mitochondria] + Pi [mitochondria] | several | - | PCCB and PCCA | -
(No1) | methylmalonyl-CoA [mitochondria] + 1.1574e-06 prot_Q96PE7 [extracellular] => (R)-methylmalonyl-CoA [mitochondria] | several | - | MCEE | -
(No1) | propanoyl-CoA [mitochondria] + ubiquinone [mitochondria] + 1.4468e-05 prot_P11310 [extracellular] => acrylyl-CoA [mitochondria] + ubiquinol [mitochondria] | several | - | ACADM | -
(No1) | AMP [mitochondria] + H+ [mitochondria] + propanoyl-CoA [mitochondria] + 2.9551e-08 prot_Q9NR19 [extracellular] => CoA [mitochondria] + propinol adenylate [mitochondria] | several | - | ACSS2 | -
(reversible) (No1) | CoA [mitochondria] + propinol adenylate [mitochondria] + 1.917e-06 prot_Q9NR19 [extracellular] => AMP [mitochondria] + H+ [mitochondria] + propanoyl-CoA [mitochondria] | several | - | ACSS2 | -
(arm) | 2-methyl-3-oxopropanoate + H2O + NAD+ => pmet_HMR_3759 | mitochondria | - | ALDH3A2 or ALDH1B1 or AOX1 or ALDH9A1 or ALDH7A1 | -
(No1) | 7.9365e-05 prot_P51648 [extracellular] + pmet_HMR_3759 [mitochondria] => 2 H+ [mitochondria] + methylmalonate [mitochondria] + NADH [mitochondria] | several | - | ALDH3A2 | -
(No1) | CoA [mitochondria] + H+ [mitochondria] + methylmalonate [mitochondria] + 2.2046e-05 prot_Q02252 [extracellular] => (R)-methylmalonyl-CoA [mitochondria] + H2O [mitochondria] | several | - | ALDH6A1 | -
(No2) | 7.9365e-05 prot_P30837 [extracellular] + pmet_HMR_3759 [mitochondria] => 2 H+ [mitochondria] + methylmalonate [mitochondria] + NADH [mitochondria] | several | - | ALDH1B1 | -
(No3) | 9.2593e-06 prot_Q06278 [extracellular] + pmet_HMR_3759 [mitochondria] => 2 H+ [mitochondria] + methylmalonate [mitochondria] + NADH [mitochondria] | several | - | AOX1 | -
(No4) | 7.9365e-05 prot_P49189 [extracellular] + pmet_HMR_3759 [mitochondria] => 2 H+ [mitochondria] + methylmalonate [mitochondria] + NADH [mitochondria] | several | - | ALDH9A1 | -
(No5) | 7.9365e-05 prot_P49419 [extracellular] + pmet_HMR_3759 [mitochondria] => 2 H+ [mitochondria] + methylmalonate [mitochondria] + NADH [mitochondria] | several | - | ALDH7A1 | -
(No2) | pmet_HMR_3757 [mitochondria] + 1.8396e-05 prot_P31937 [extracellular] => 2-methyl-3-oxopropanoate [mitochondria] + H+ [mitochondria] + NADH [mitochondria] | several | - | HIBADH | -
(No3) | 1.5288e-07 prot_Q16836 [extracellular] + pmet_HMR_3757 [mitochondria] => 2-methyl-3-oxopropanoate [mitochondria] + H+ [mitochondria] + NADH [mitochondria] | several | - | HADH | -
(No2) | 6.825e-06 prot_P45954 [extracellular] + pmet_HMR_3751 [mitochondria] => methacrylyl-CoA [mitochondria] + ubiquinol [mitochondria] | several | - | ACADSB | -
(reversible) (No1) | dihydrolipoamide [mitochondria] + isobutyryl-CoA [mitochondria] + 6.2749e-06 prot_P11182 [extracellular] => CoA [mitochondria] + S-(2-methylpropanoyl)-dihydrolipoamide [mitochondria] | several | - | DBT | -
(No1) | CoA [mitochondria] + S-(2-methylpropanoyl)-dihydrolipoamide [mitochondria] + 6.2749e-06 prot_P11182 [extracellular] => dihydrolipoamide [mitochondria] + isobutyryl-CoA [mitochondria] | several | - | DBT | -
(No1) | 3-methyl-2-oxobutyrate [mitochondria] + H+ [mitochondria] + lipoamide [mitochondria] + 2.9551e-05 prot_P12694 [extracellular] + 2.9551e-05 prot_P21953 [extracellular] + 2.9551e-05 prot_Q6ZNR0 [extracellular] => CO2 [mitochondria] + S-(2-methylpropanoyl)-dihydrolipoamide [mitochondria] | several | - | BCKDHB and TMEM91 and BCKDHA | -
(No1) | AKG [cytosol] + isoleucine [cytosol] + 2.2474e-07 prot_P54687 [extracellular] => 2-oxo-3-methylvalerate [cytosol] + glutamate [cytosol] | several | - | BCAT1 | -
Formation of 2-Hydroxy-3-Methyl-Valerate (arm) | 2-oxo-3-methylvalerate + H+ + NADH => pmet_2H3MVc | cytosol | - | (LDHB and LDHA) or LDHB or LDHA or UEVLD | -
Formation of 2-Hydroxy-3-Methyl-Valerate (No1) | 1.0415e-06 prot_P07195 [extracellular] + 1.0415e-06 prot_P00338 [extracellular] + pmet_2H3MVc [cytosol] => NAD+ [cytosol] + 2-Hydroxy-3-Methyl-Valerate [cytosol] | several | - | LDHB and LDHA | -
Formation of 2-Hydroxy-3-Methyl-Valerate (reversible) (arm) | NAD+ + 2-Hydroxy-3-Methyl-Valerate => pmet_2H3MVc_REV | cytosol | - | (LDHB and LDHA) or LDHB or LDHA or UEVLD | -
Formation of 2-Hydroxy-3-Methyl-Valerate (reversible) (No1) | 4.6296e-06 prot_P07195 [extracellular] + 4.6296e-06 prot_P00338 [extracellular] + pmet_2H3MVc_REV [cytosol] => 2-oxo-3-methylvalerate [cytosol] + H+ [cytosol] + NADH [cytosol] | several | - | LDHB and LDHA | -
Formation of 2-Hydroxy-3-Methyl-Valerate (reversible) (No2) | 4.6296e-06 prot_P07195 [extracellular] + pmet_2H3MVc_REV [cytosol] => 2-oxo-3-methylvalerate [cytosol] + H+ [cytosol] + NADH [cytosol] | several | - | LDHB | -
Formation of 2-Hydroxy-3-Methyl-Valerate (reversible) (No3) | 4.6296e-06 prot_P00338 [extracellular] + pmet_2H3MVc_REV [cytosol] => 2-oxo-3-methylvalerate [cytosol] + H+ [cytosol] + NADH [cytosol] | several | - | LDHA | -
Formation of 2-Hydroxy-3-Methyl-Valerate (reversible) (No4) | 4.6296e-06 prot_Q8IX04 [extracellular] + pmet_2H3MVc_REV [cytosol] => 2-oxo-3-methylvalerate [cytosol] + H+ [cytosol] + NADH [cytosol] | several | - | UEVLD | -
Formation of 2-Hydroxy-3-Methyl-Valerate (No2) | 1.0415e-06 prot_P07195 [extracellular] + pmet_2H3MVc [cytosol] => NAD+ [cytosol] + 2-Hydroxy-3-Methyl-Valerate [cytosol] | several | - | LDHB | -
Formation of 2-Hydroxy-3-Methyl-Valerate (No3) | 1.0415e-06 prot_P00338 [extracellular] + pmet_2H3MVc [cytosol] => NAD+ [cytosol] + 2-Hydroxy-3-Methyl-Valerate [cytosol] | several | - | LDHA | -
Formation of 2-Hydroxy-3-Methyl-Valerate (No4) | 1.0415e-06 prot_Q8IX04 [extracellular] + pmet_2H3MVc [cytosol] => NAD+ [cytosol] + 2-Hydroxy-3-Methyl-Valerate [cytosol] | several | - | UEVLD | -
(No1) | AKG [mitochondria] + isoleucine [mitochondria] + 2.2474e-07 prot_O15382 [extracellular] => 2-oxo-3-methylvalerate [mitochondria] + glutamate [mitochondria] | several | - | BCAT2 | -
(No1) | 2-oxo-3-methylvalerate [mitochondria] + H+ [mitochondria] + lipoamide [mitochondria] + 2.9551e-05 prot_P12694 [extracellular] + 2.9551e-05 prot_P21953 [extracellular] + 2.9551e-05 prot_Q6ZNR0 [extracellular] => CO2 [mitochondria] + S-(2-methylbutanoyl)-dihydrolipoamide [mitochondria] | several | - | BCKDHB and TMEM91 and BCKDHA | -
(No1) | CoA [mitochondria] + S-(2-methylbutanoyl)-dihydrolipoamide [mitochondria] + 6.2749e-06 prot_P11182 [extracellular] => 2-methylbutyryl-CoA [mitochondria] + dihydrolipoamide [mitochondria] | several | - | DBT | -
(arm) | 2-methylbutyryl-CoA + ubiquinone => pmet_HMR_3783 | mitochondria | - | ACADS or ACADSB | -
(No1) | 6.825e-06 prot_P16219 [extracellular] + pmet_HMR_3783 [mitochondria] => tiglyl-CoA [mitochondria] + ubiquinol [mitochondria] | several | - | ACADS | -
(No1) | H2O [mitochondria] + tiglyl-CoA [mitochondria] + 4.9017e-08 prot_P30084 [extracellular] + 4.9017e-08 prot_P40939 [extracellular] + 4.9017e-08 prot_Q08426 [extracellular] => (S)-3-hydroxy-2-methylbutyryl-CoA [mitochondria] | several | - | HADHA and EHHADH and ECHS1 | -
(arm) | (S)-3-hydroxy-2-methylbutyryl-CoA + NAD+ => pmet_HMR_3823 | mitochondria | - | HSD17B10 or HADH | -
(No1) | 1.5288e-07 prot_Q99714 [extracellular] + pmet_HMR_3823 [mitochondria] => 2-methylacetoacetyl-CoA [mitochondria] + H+ [mitochondria] + NADH [mitochondria] | several | - | HSD17B10 | -
(No1) | 2-methylacetoacetyl-CoA [mitochondria] + CoA [mitochondria] + 1.8769e-05 prot_P40939 [extracellular] + 1.8769e-05 prot_P42765 [extracellular] + 1.8769e-05 prot_P55084 [extracellular] => acetyl-CoA [mitochondria] + propanoyl-CoA [mitochondria] | several | - | HADHA and HADHB and ACAA2 | -
(reversible) (arm) | 2-methylacetoacetyl-CoA + H+ + NADH => pmet_HMR_3823_REV | mitochondria | - | HSD17B10 or HADH | -
(reversible) (No1) | 5.4466e-07 prot_Q99714 [extracellular] + pmet_HMR_3823_REV [mitochondria] => (S)-3-hydroxy-2-methylbutyryl-CoA [mitochondria] + NAD+ [mitochondria] | several | - | HSD17B10 | -
(reversible) (No2) | 5.4466e-07 prot_Q16836 [extracellular] + pmet_HMR_3823_REV [mitochondria] => (S)-3-hydroxy-2-methylbutyryl-CoA [mitochondria] + NAD+ [mitochondria] | several | - | HADH | -
(No2) | 1.5288e-07 prot_Q16836 [extracellular] + pmet_HMR_3823 [mitochondria] => 2-methylacetoacetyl-CoA [mitochondria] + H+ [mitochondria] + NADH [mitochondria] | several | - | HADH | -
(reversible) (arm) | tiglyl-CoA + ubiquinol => pmet_HMR_3783_REV | mitochondria | - | ACADS or ACADSB | -
(reversible) (No1) | 6.825e-06 prot_P16219 [extracellular] + pmet_HMR_3783_REV [mitochondria] => 2-methylbutyryl-CoA [mitochondria] + ubiquinone [mitochondria] | several | - | ACADS | -
(reversible) (No2) | 6.825e-06 prot_P45954 [extracellular] + pmet_HMR_3783_REV [mitochondria] => 2-methylbutyryl-CoA [mitochondria] + ubiquinone [mitochondria] | several | - | ACADSB | -
(No2) | 6.825e-06 prot_P45954 [extracellular] + pmet_HMR_3783 [mitochondria] => tiglyl-CoA [mitochondria] + ubiquinol [mitochondria] | several | - | ACADSB | -
(No1) | 2-oxo-3-methylvalerate [mitochondria] + CoA [mitochondria] + NAD+ [mitochondria] + 2.9551e-05 prot_P12694 [extracellular] + 2.9551e-05 prot_P21953 [extracellular] + 2.9551e-05 prot_Q6ZNR0 [extracellular] => 2-methylbutyryl-CoA [mitochondria] + CO2 [mitochondria] + NADH [mitochondria] | several | - | BCKDHB and TMEM91 and BCKDHA | -
(arm) | 2-methyl-3-oxopropanoate + H2O + NAD+ => pmet_HMR_4797 | cytosol | - | ALDH3A2 or ALDH1B1 or ALDH9A1 or ALDH7A1 | -
(No1) | 7.9365e-05 prot_P51648 [extracellular] + pmet_HMR_4797 [cytosol] => 2 H+ [cytosol] + methylmalonate [cytosol] + NADH [cytosol] | several | - | ALDH3A2 | -
(No2) | 7.9365e-05 prot_P30837 [extracellular] + pmet_HMR_4797 [cytosol] => 2 H+ [cytosol] + methylmalonate [cytosol] + NADH [cytosol] | several | - | ALDH1B1 | -
(No3) | 7.9365e-05 prot_P49189 [extracellular] + pmet_HMR_4797 [cytosol] => 2 H+ [cytosol] + methylmalonate [cytosol] + NADH [cytosol] | several | - | ALDH9A1 | -
(No4) | 7.9365e-05 prot_P49419 [extracellular] + pmet_HMR_4797 [cytosol] => 2 H+ [cytosol] + methylmalonate [cytosol] + NADH [cytosol] | several | - | ALDH7A1 | -
(No1) | AKG [cytosol] + leucine [cytosol] + 2.2474e-07 prot_P54687 [extracellular] => 4-methyl-2-oxopentanoate [cytosol] + glutamate [cytosol] | several | - | BCAT1 | -
(No1) | AKG [mitochondria] + leucine [mitochondria] + 2.2474e-07 prot_O15382 [extracellular] => 4-methyl-2-oxopentanoate [mitochondria] + glutamate [mitochondria] | several | - | BCAT2 | -
(No1) | 4-methyl-2-oxopentanoate [mitochondria] + H+ [mitochondria] + lipoamide [mitochondria] + 2.9551e-05 prot_P12694 [extracellular] + 2.9551e-05 prot_P21953 [extracellular] + 2.9551e-05 prot_Q6ZNR0 [extracellular] => CO2 [mitochondria] + S-(3-methylbutanoyl)-dihydrolipoamide [mitochondria] | several | - | BCKDHB and TMEM91 and BCKDHA | -
(No1) | CoA [mitochondria] + S-(3-methylbutanoyl)-dihydrolipoamide [mitochondria] + 6.2749e-06 prot_P11182 [extracellular] => dihydrolipoamide [mitochondria] + isovaleryl-CoA [mitochondria] | several | - | DBT | -
(reversible) (No1) | isovaleryl-CoA [mitochondria] + ubiquinone [mitochondria] + 2.7778e-05 prot_P26440 [extracellular] => 3-methylcrotonyl-CoA [mitochondria] + ubiquinol [mitochondria] | several | - | IVD | -
(No1) | 3-methylcrotonyl-CoA [mitochondria] + ubiquinol [mitochondria] + 2.7778e-05 prot_P26440 [extracellular] => isovaleryl-CoA [mitochondria] + ubiquinone [mitochondria] | several | - | IVD | -
(No1) | 3-methylcrotonyl-CoA [mitochondria] + ATP [mitochondria] + HCO3- [mitochondria] + 6.9444e-05 prot_Q96RQ3 [extracellular] + 6.9444e-05 prot_Q9HCC0 [extracellular] => 3-methylglutaconyl-CoA [mitochondria] + ADP [mitochondria] + H+ [mitochondria] + Pi [mitochondria] | several | - | MCCC1 and MCCC2 | -
(No1) | 3-methylglutaconyl-CoA [mitochondria] + H2O [mitochondria] + 2.0129e-06 prot_Q13825 [extracellular] => HMG-CoA [mitochondria] | several | - | AUH | -
(reversible) (No1) | HMG-CoA [mitochondria] + 4.085e-05 prot_Q13825 [extracellular] => 3-methylglutaconyl-CoA [mitochondria] + H2O [mitochondria] | several | - | AUH | -
(No1) | 4-methyl-2-oxopentanoate [mitochondria] + CoA [mitochondria] + NAD+ [mitochondria] + 2.9551e-05 prot_P12694 [extracellular] + 2.9551e-05 prot_P21953 [extracellular] + 2.9551e-05 prot_Q6ZNR0 [extracellular] => CO2 [mitochondria] + isovaleryl-CoA [mitochondria] + NADH [mitochondria] | several | - | BCKDHB and TMEM91 and BCKDHA | -
(No1) | 2-methyl-3-oxopropanoate [cytosol] + H2O [cytosol] + O2 [cytosol] + 9.2593e-06 prot_Q06278 [extracellular] => H+ [cytosol] + H2O2 [cytosol] + methylmalonate [cytosol] | several | - | AOX1 | -

Genes: HADHA, HADHB, ACAA2, PCCB, PCCA, ACADM, MCEE, MMUT, BCAT1, BCAT2, HSD17B10, HIBADH, HADH, ALDH6A1, ALDH3A2, ALDH1B1, ALDH9A1, ALDH7A1, DBT, BCKDHB, TMEM91, BCKDHA, ACADS, ACADSB, EHHADH, ECHS1, HIBCH, AOX1, IVD, MCCC1, MCCC2, AUH, ACSS2, LDHB, LDHA, UEVLD